One subsystem of Path2Models BMID000000141811, a genome-scale metabolic model of Bacillus coagulans 36D1: 2 reactions and 10 genes.
The model assigns no subsystems; reactions are grouped by the KEGG pathway of their KEGG reaction, so a group may be only a fragment of its pathway. Arrows are two-way because the pipeline did not curate directions.

1. acetaldehyde:NAD+ oxidoreductase (CoA-acetylating), EC 1.2.1.10
   H(+) + NADH(2-) + acetyl-CoA(4-) <=> CoA + acetaldehyde + NAD(+)  (intracellular)
   Genes: Bcoa_0619 or MetaCyc_GH5A_393_MONOMER or MetaCyc_GH5A_1691_MONOMER or MetaCyc_GH5A_2043_MONOMER or MetaCyc_GH5A_2302_MONOMER or MetaCyc_GH5A_2799_MONOMER or MetaCyc_GH5A_3212_MONOMER or MetaCyc_GH5A_3280_MONOMER

2. R03966, EC 5.3.2.-, 5.3.2.6
   (3E)-2-oxohex-3-enedioate <=> (3E)-2-oxohex-3-enedioate  (intracellular)
   Genes: Bcoa_1411 or MetaCyc_GH5A_1396_MONOMER

Subsystem: Dioxin degradation